One subsystem of AGORA2 Bacteroides fragilis CL07T12C05, a genome-scale metabolic model of Bacteroides fragilis CL07T12C05, version 2.01: 14 reactions and 15 genes.

- Glyceraldehyde 3-phosphate + H+ + Pyruvate => CO2 + 1-deoxy-D-xylulose 5-phosphate in the cytosol. 1-deoxy-D-xylulose 5-phosphate synthase (EC 4.1.3.37), encoded by 997883.3.4555.peg or 997883.3.942.peg.
- 1-deoxy-D-xylulose 5-phosphate + H+ + NADPH <=> 2-C-methyl-D-erythritol 4-phosphate + NADP+ in the cytosol. 1-deoxy-D-xylulose reductoisomerase, reversible (EC 1.1.1.267), encoded by HMPREF1056_RS07070 or WP_005797925.1.
- 2-C-methyl-D-erythritol 4-phosphate + CTP + H+ => 4-(cytidine 5-diphospho)-2-C-methyl-D-erythritol + Diphosphate in the cytosol. 2-C-methyl-D-erythritol 4-phosphate cytidylyltransferase (EC 2.7.7.60), encoded by HMPREF1056_RS05255 or WP_005791123.1.
- 4-(cytidine 5-diphospho)-2-C-methyl-D-erythritol + ATP => 2-phospho-4-(cytidine 5-diphospho)-2-C-methyl-D-erythritol + ADP + H+ in the cytosol. 4-(cytidine 5-diphospho)-2-C-methyl-D-erythritol kinase (EC 2.7.1.148), encoded by HMPREF1056_RS08645.
- 2-phospho-4-(cytidine 5-diphospho)-2-C-methyl-D-erythritol => 2-C-methyl-D-erythritol 2,4-cyclodiphosphate + CMP in the cytosol. 2-C-methyl-D-erythritol 2,4-cyclodiphosphate synthase (EC 4.6.1.12), encoded by WP_005782445.1 or HMPREF1056_RS00510.
- 2-C-methyl-D-erythritol 2,4-cyclodiphosphate + NADH => 1-hydroxy-2-methyl-2-(E)-butenyl 4-diphosphate + H2O + NAD+ in the cytosol. 2C-methyl-D-erythritol 2,4 cyclodiphosphate dehydratase (EC 1.17.7.1), encoded by HMPREF1056_RS01710.
- 1-hydroxy-2-methyl-2-(E)-butenyl 4-diphosphate + H+ + NADH => Dimethylallyl diphosphate + H2O + NAD+ in the cytosol. 1-hydroxy-2-methyl-2-(E)-butenyl 4-diphosphate reductase (dmpp) (EC 1.17.1.2), encoded by WP_005797949.1 or HMPREF1056_RS06845.
- 1-hydroxy-2-methyl-2-(E)-butenyl 4-diphosphate + H+ + NADPH <=> Dimethylallyl diphosphate + H2O + NADP+ in the cytosol. 4-hydroxy-3-methylbut-2-enyl diphosphate reductase (NADP), reversible (EC 1.17.1.2), encoded by HMPREF1056_RS06845 or WP_005797949.1.
- Dimethylallyl diphosphate + Leachianone G <=> Diphosphate + Sophoraflavanone G in the cytosol. dimethylallyl-diphosphate:leachianone-G 2-dimethylallyltransferase, encoded by HMPREF1056_RS17020 or HMPREF1056_RS17555.
- Dimethylallyl diphosphate + Naringenin <=> Flavaprenin + Diphosphate in the cytosol. dimethylallyl-diphosphate:naringenin 8-dimethylallyltransferase, encoded by HMPREF1056_RS07020.
- 1-hydroxy-2-methyl-2-(E)-butenyl 4-diphosphate + H+ + NADH => H2O + Isopentenyl diphosphate + NAD+ in the cytosol. 1-hydroxy-2-methyl-2-(E)-butenyl 4-diphosphate reductase (ipdp) (EC 1.17.1.2), encoded by WP_005797949.1 or HMPREF1056_RS06845.
- all-trans-Heptaprenyl diphosphate + Isopentenyl diphosphate => all-trans-Octaprenyl diphosphate + Diphosphate in the cytosol. all-trans-Heptaprenyltransferase (EC 2.5.1.90), no gene assigned.
- Farnesyl diphosphate + 4 Isopentenyl diphosphate => all-trans-Heptaprenyl diphosphate + 4 Diphosphate in the cytosol. prenyl transferase (EC 2.5.1.30), no gene assigned.
- 1-hydroxy-2-methyl-2-(E)-butenyl 4-diphosphate + H+ + NADPH => H2O + Isopentenyl diphosphate + NADP+ in the cytosol. isopentenyl-diphosphateNAD(P)+ oxidoreductase (EC 1.17.1.2), encoded by WP_005797949.1 or HMPREF1056_RS06845.

Genes: HMPREF1056_RS08645, WP_005797949.1, HMPREF1056_RS06845, HMPREF1056_RS07070, WP_005797925.1, 997883.3.4555.peg, 997883.3.942.peg, HMPREF1056_RS17020, HMPREF1056_RS17555, HMPREF1056_RS01710, WP_005782445.1, HMPREF1056_RS00510, HMPREF1056_RS05255, WP_005791123.1, HMPREF1056_RS07020

Subsystem: Terpenoid backbone biosynthesis